One subsystem of reference_database_800 (csiro/PLUM), a genome-scale metabolic model of Pseudomonas aeruginosa PAO1: 8 reactions.
The model file names no subsystems; reactions are grouped by the subsystem or pathway that their identifiers have in BiGG, VMH, KEGG or MetaCyc, so a group may be only a fragment of its pathway.

- S-carboxy ibuprofen [cytosol] → S-carboxy ibuprofen [endoplasmic reticulum]. CARIBUP Sitr, no gene assigned.
- AM1c (cyclosporine) + UDP-D-glucuronate → AM1c-glucuronide (cyclosporine) + H+ + UDP C9H11N2O12P2 in the endoplasmic reticulum. Glucuronidation of AM1c in hepatocytes, no gene assigned.
- Midazolam [cytosol] + ATP [cytosol] + H2O [cytosol] → Midazolam [extracellular space] + ADP [cytosol] + H+ [cytosol] + Phosphate [cytosol]. Efflux of midazolam by P-gp from the enterocytes into lumen, no gene assigned.
- Losartan [extracellular space] → Losartan [cytosol]. Uptake of losartan via diffusion into enterocytes, no gene assigned.
- Oxypurinol-7-riboside [cytosol] → Oxypurinol-7-riboside [extracellular space]. Release of oxypurinol-7-riboside into hepatic vein, no gene assigned.
- Cerivastatin-M31 + S-Adenosyl-L-homocysteine + H2O + H+ → Cerivastatin-M23 + S-Adenosyl-L-methionine in the cytosol. De-lactonization of cerivastatin-M31 to cerivastatin-M23 in hepatocytes, no gene assigned.
- Pitavastatin-M3 [cytosol] + ATP [cytosol] + H2O [cytosol] → Pitavastatin-M3 [extracellular space] + ADP [cytosol] + H+ [cytosol] + Phosphate [cytosol]. Efflux of pitavastatin-M3 into bile, no gene assigned.
- Losartan-M5 [cytosol] → Losartan-M5 [extracellular space]. Efflux of Losartan-M5 into hepatic vein, no gene assigned.

Subsystem: Drug metabolism